# 2-Oxocarboxylic acid metabolism - Parabacteroides faecis
KEGG pathway pfai01210
Organism: Parabacteroides faecis (Prokaryotes > Bacteria > Bacteroidota > Parabacteroides)
Derived from the reference map by orthology, which does not show that the pathway is active here.
Class: Pathway map

Valine/isoleucine biosynthesis, pyruvate => valine / 2-oxobutanoate => isoleucine (module M00019, complete in this genome):
(1) Pyruvate => (S)-2-Acetolactate. (S)-2-Acetolactate + CO2 <=> 2 Pyruvate (R00226, EC 2.2.1.6). Catalysed by acetolactate synthase I/II/III large subunit: ilvB (NXY11_15555); acetolactate synthase I/III small subunit: ilvN (NXY11_15550).
(2) (S)-2-Acetolactate <=> 3-Hydroxy-3-methyl-2-oxobutanoic acid (R05071, EC 1.1.1.86). Catalysed by ketol-acid reductoisomerase: ilvC (NXY11_15540).
(3) 3-Hydroxy-3-methyl-2-oxobutanoic acid => (R)-2,3-Dihydroxy-3-methylbutanoate. (R)-2,3-Dihydroxy-3-methylbutanoate + NADP+ <=> 3-Hydroxy-3-methyl-2-oxobutanoic acid + NADPH + H+ (R04440, EC 1.1.1.86). Catalysed by ketol-acid reductoisomerase: ilvC.
Alternative to steps 2-3: (S)-2-Acetolactate => (R)-2,3-Dihydroxy-3-methylbutanoate. (R)-2,3-Dihydroxy-3-methylbutanoate + NADP+ <=> (S)-2-Acetolactate + NADPH + H+ (R04439, EC 1.1.1.86). Catalysed by ketol-acid reductoisomerase: ilvC.
(4) (R)-2,3-Dihydroxy-3-methylbutanoate => 3-Methyl-2-oxobutanoic acid. (R)-2,3-Dihydroxy-3-methylbutanoate <=> 3-Methyl-2-oxobutanoic acid + H2O (R04441, EC 4.2.1.9). Catalysed by dihydroxy-acid dehydratase: NXY11_11655, ilvD (NXY11_15560).
(5) 3-Methyl-2-oxobutanoic acid <=> L-Valine. L-Valine + 2-Oxoglutarate <=> 3-Methyl-2-oxobutanoic acid + L-Glutamate (R01214, EC 2.6.1.42). Catalysed by branched-chain amino acid aminotransferase: NXY11_11555.
(6) New starting compound: 2-Oxobutanoate => (S)-2-Aceto-2-hydroxybutanoate. Pyruvate + 2-Oxobutanoate <=> (S)-2-Aceto-2-hydroxybutanoate + CO2 (R08648, EC 2.2.1.6). Catalysed by acetolactate synthase I/II/III large subunit: ilvB; acetolactate synthase I/III small subunit: ilvN.
(7) (S)-2-Aceto-2-hydroxybutanoate <=> (R)-3-Hydroxy-3-methyl-2-oxopentanoate (R05069, EC 1.1.1.86). Catalysed by ketol-acid reductoisomerase: ilvC.
(8) (R)-3-Hydroxy-3-methyl-2-oxopentanoate => (R)-2,3-Dihydroxy-3-methylpentanoate. (R)-2,3-Dihydroxy-3-methylpentanoate + NADP+ <=> (R)-3-Hydroxy-3-methyl-2-oxopentanoate + NADPH + H+ (R05068, EC 1.1.1.86). Catalysed by ketol-acid reductoisomerase: ilvC.
(9) (R)-2,3-Dihydroxy-3-methylpentanoate => (S)-3-Methyl-2-oxopentanoic acid. (R)-2,3-Dihydroxy-3-methylpentanoate <=> (S)-3-Methyl-2-oxopentanoic acid + H2O (R05070, EC 4.2.1.9). Catalysed by dihydroxy-acid dehydratase: NXY11_11655, ilvD.
(10) (S)-3-Methyl-2-oxopentanoic acid <=> L-Isoleucine. L-Isoleucine + 2-Oxoglutarate <=> (S)-3-Methyl-2-oxopentanoic acid + L-Glutamate (R02199, EC 2.6.1.42). Catalysed by branched-chain amino acid aminotransferase: NXY11_11555.

Isoleucine biosynthesis, pyruvate => 2-oxobutanoate (module M00535, complete in this genome):
(1) Pyruvate => (R)-2-Methylmalate. Acetyl-CoA + Pyruvate + H2O <=> (R)-2-Methylmalate + CoA (R07399, EC 2.3.3.21). Catalysed by (R)-citramalate synthase: NXY11_15445.
(2) (R)-2-Methylmalate => 2-Methylmaleate. (R)-2-Methylmalate <=> 2-Methylmaleate + H2O (R03896, EC 4.2.1.35). Catalysed by 3-isopropylmalate/(R)-2-methylmalate dehydratase large subunit: leuC (NXY11_15460); 3-isopropylmalate/(R)-2-methylmalate dehydratase small subunit: leuD (NXY11_15455).
(3) 2-Methylmaleate => D-erythro-3-Methylmalate. 2-Methylmaleate + H2O <=> D-erythro-3-Methylmalate (R03898, EC 4.2.1.35). Catalysed by 3-isopropylmalate/(R)-2-methylmalate dehydratase large subunit: leuC; 3-isopropylmalate/(R)-2-methylmalate dehydratase small subunit: leuD.
(4) D-erythro-3-Methylmalate => 2-Oxobutanoate. 2-Oxobutanoate + CO2 + NADH + H+ <=> D-erythro-3-Methylmalate + NAD+ (R00994, EC 1.1.1.85). Catalysed by 3-isopropylmalate dehydrogenase: leuB (NXY11_15435).

Leucine biosynthesis, 2-oxoisovalerate => 2-oxoisocaproate (module M00432, complete in this genome):
(1) 3-Methyl-2-oxobutanoic acid + Acetyl-CoA => alpha-Isopropylmalate. alpha-Isopropylmalate + CoA <=> Acetyl-CoA + 3-Methyl-2-oxobutanoic acid + H2O (R01213, EC 2.3.3.13). Catalysed by 2-isopropylmalate synthase: NXY11_15465.
(2) alpha-Isopropylmalate => (2R,3S)-3-Isopropylmalate. alpha-Isopropylmalate <=> 2-Isopropylmaleate + H2O (R03968, EC 4.2.1.33). Catalysed by 3-isopropylmalate/(R)-2-methylmalate dehydratase large subunit: leuC; 3-isopropylmalate/(R)-2-methylmalate dehydratase small subunit: leuD. Then: (2R,3S)-3-Isopropylmalate <=> 2-Isopropylmaleate + H2O (R04001, EC 4.2.1.33). Catalysed by 3-isopropylmalate/(R)-2-methylmalate dehydratase large subunit: leuC; 3-isopropylmalate/(R)-2-methylmalate dehydratase small subunit: leuD.
(3) (2R,3S)-3-Isopropylmalate => 4-Methyl-2-oxopentanoate. (2R,3S)-3-Isopropylmalate + NAD+ <=> (2S)-2-Isopropyl-3-oxosuccinate + NADH + H+ (R04426, EC 1.1.1.85). Catalysed by 3-isopropylmalate dehydrogenase: leuB. Then: 4-Methyl-2-oxopentanoate + CO2 <=> (2S)-2-Isopropyl-3-oxosuccinate (R01652). Non-enzymatic.

Pyruvate oxidation, pyruvate => acetyl-CoA (module M00307, complete in this genome):
(1) Pyruvate + Thiamin diphosphate => 2-(alpha-Hydroxyethyl)thiamine diphosphate. Pyruvate + Thiamin diphosphate <=> 2-(alpha-Hydroxyethyl)thiamine diphosphate + CO2 (R00014, EC 2.2.1.6). Catalysed by acetolactate synthase I/II/III large subunit: ilvB; acetolactate synthase I/III small subunit: ilvN.
(2) 2-(alpha-Hydroxyethyl)thiamine diphosphate + Enzyme N6-(lipoyl)lysine => [Dihydrolipoyllysine-residue acetyltransferase] S-acetyldihydrolipoyllysine + Thiamin diphosphate. Reaction R03270. No gene is listed for this step.
(3) [Dihydrolipoyllysine-residue acetyltransferase] S-acetyldihydrolipoyllysine => Acetyl-CoA + Enzyme N6-(dihydrolipoyl)lysine. Reaction R02569. No gene is listed for this step.
Alternative to steps 1-3: Pyruvate => Acetyl-CoA. Pyruvate + CoA + NAD+ <=> Acetyl-CoA + CO2 + NADH + H+ (R00209, EC 1.2.1.104). Catalysed by dihydrolipoyl dehydrogenase: lpdA (NXY11_07555), lpdA (NXY11_21620). Alternatively: 2 Reduced ferredoxin + Acetyl-CoA + CO2 + 2 H+ <=> 2 Oxidized ferredoxin + Pyruvate + CoA (R01196, EC 1.2.7.1, 1.2.7.11). Catalysed by 2-oxoglutarate/2-oxoacid ferredoxin oxidoreductase subunit alpha: NXY11_04915, NXY11_20155; 2-oxoglutarate/2-oxoacid ferredoxin oxidoreductase subunit beta: NXY11_04910, NXY11_20150; pyruvate-ferredoxin/flavodoxin oxidoreductase: nifJ (NXY11_11545). Alternatively: Pyruvate + CoA + Oxidized flavodoxin <=> Acetyl-CoA + CO2 + Reduced flavodoxin (R10866, EC 1.2.8.1). Catalysed by pyruvate-ferredoxin/flavodoxin oxidoreductase: nifJ.
(4) Enzyme N6-(dihydrolipoyl)lysine => Enzyme N6-(lipoyl)lysine. Enzyme N6-(dihydrolipoyl)lysine + NAD+ <=> Enzyme N6-(lipoyl)lysine + NADH + H+ (R07618, EC 1.8.1.4). Catalysed by dihydrolipoyl dehydrogenase: lpdA.

Citrate cycle, first carbon oxidation, oxaloacetate => 2-oxoglutarate (module M00010, partly present):
(1) Oxaloacetate + Acetyl-CoA => Citrate. Reaction R00351. No gene is listed for this step.
(2) Citrate => Isocitrate. Citrate <=> cis-Aconitate + H2O (R01325, EC 4.2.1.3). Catalysed by aconitate hydratase: NXY11_09575. Then: Isocitrate <=> cis-Aconitate + H2O (R01900, EC 4.2.1.3). Catalysed by aconitate hydratase: NXY11_09575. Alternatively: Citrate <=> Isocitrate (R01324, EC 4.2.1.3). Catalysed by aconitate hydratase: NXY11_09575.
(3) Isocitrate => 2-Oxoglutarate. Isocitrate + NADP+ <=> Oxalosuccinate + NADPH + H+ (R01899, EC 1.1.1.42). Catalysed by isocitrate dehydrogenase: icd (NXY11_09570). Then: Oxalosuccinate <=> 2-Oxoglutarate + CO2 (R00268, EC 1.1.1.42). Catalysed by isocitrate dehydrogenase: icd. Alternatively: Isocitrate + NADP+ <=> 2-Oxoglutarate + CO2 + NADPH + H+ (R00267, EC 1.1.1.42). Catalysed by isocitrate dehydrogenase: icd.

Ornithine biosynthesis, glutamate => ornithine (module M00028, partly present):
(1) L-Glutamate => N-Acetyl-L-glutamate. Reaction R00259. No gene is listed for this step.
(2) N-Acetyl-L-glutamate => N-Acetyl-L-glutamate 5-phosphate. ATP + N-Acetyl-L-glutamate <=> ADP + N-Acetyl-L-glutamate 5-phosphate (R02649, EC 2.7.2.8). Catalysed by acetylglutamate kinase: argB (NXY11_12740).
(3) N-Acetyl-L-glutamate 5-phosphate => N-Acetyl-L-glutamate 5-semialdehyde. N-Acetyl-L-glutamate 5-semialdehyde + Orthophosphate + NADP+ <=> N-Acetyl-L-glutamate 5-phosphate + NADPH + H+ (R03443, EC 1.2.1.38). Catalysed by N-acetyl-gamma-glutamyl-phosphate reductase: argC (NXY11_01165).
(4) N-Acetyl-L-glutamate 5-semialdehyde => N-Acetylornithine. N-Acetylornithine + 2-Oxoglutarate <=> N-Acetyl-L-glutamate 5-semialdehyde + L-Glutamate (R02283, EC 2.6.1.11). Catalysed by acetylornithine/N-succinyldiaminopimelate aminotransferase: NXY11_01160.
(5) N-Acetylornithine => L-Ornithine. N-Acetylornithine + H2O <=> Acetate + L-Ornithine (R00669, EC 3.5.1.16). Catalysed by acetylornithine deacetylase: NXY11_22995.

Further reactions:
L-Aspartate => 4-Phospho-L-aspartate. ATP + L-Aspartate <=> ADP + 4-Phospho-L-aspartate (R00480, EC 2.7.2.4). Catalysed by aspartate kinase: NXY11_01710, NXY11_14850.
4-Phospho-L-aspartate => L-Aspartate 4-semialdehyde. L-Aspartate 4-semialdehyde + Orthophosphate + NADP+ <=> 4-Phospho-L-aspartate + NADPH + H+ (R02291, EC 1.2.1.11). Catalysed by aspartate-semialdehyde dehydrogenase: NXY11_23515.
Links 2-Oxoglutarate + L-Phenylalanine and L-Glutamate + Phenylpyruvate. L-Phenylalanine + 2-Oxoglutarate <=> Phenylpyruvate + L-Glutamate (R00694, EC 2.6.1.1). Catalysed by aspartate aminotransferase: NXY11_01305, NXY11_17875.
Links 2-Oxoglutarate + L-Tyrosine and L-Glutamate + 3-(4-Hydroxyphenyl)pyruvate. L-Tyrosine + 2-Oxoglutarate <=> 3-(4-Hydroxyphenyl)pyruvate + L-Glutamate (R00734, EC 2.6.1.1). Catalysed by aspartate aminotransferase: NXY11_01305, NXY11_17875.
2-Oxoglutarate => Succinyl-CoA. 2 Reduced ferredoxin + Succinyl-CoA + CO2 + 2 H+ <=> 2 Oxidized ferredoxin + 2-Oxoglutarate + CoA (R01197, EC 1.2.7.11, 1.2.7.3). Catalysed by 2-oxoglutarate/2-oxoacid ferredoxin oxidoreductase subunit alpha: NXY11_04915, NXY11_20155; 2-oxoglutarate/2-oxoacid ferredoxin oxidoreductase subunit beta: NXY11_04910, NXY11_20150; 2-oxoglutarate ferredoxin oxidoreductase subunit delta: NXY11_04920; 2-oxoglutarate ferredoxin oxidoreductase subunit gamma: NXY11_04905.
2-Oxoglutarate => Succinyl-CoA. 2-Oxoglutarate + CoA + NAD+ <=> Succinyl-CoA + CO2 + NADH + H+ (R08549, EC 1.2.1.105). Catalysed by dihydrolipoyl dehydrogenase: lpdA; 2-oxoglutarate dehydrogenase E2 component (dihydrolipoamide succinyltransferase): NXY11_07565.
2-Oxoadipate => Glutaryl-CoA. 2-Oxoadipate + CoA + NAD+ <=> Glutaryl-CoA + CO2 + NADH + H+ (R01933, EC 1.2.1.-). Catalysed by dihydrolipoyl dehydrogenase: lpdA; 2-oxoglutarate dehydrogenase E2 component (dihydrolipoamide succinyltransferase): NXY11_07565.
2-Oxoadipate <=> L-2-Aminoadipate. L-2-Aminoadipate + 2-Oxoglutarate <=> 2-Oxoadipate + L-Glutamate (R01939, EC 2.6.1.39). Catalysed by 2-aminoadipate transaminase: NXY11_24175.
3-Methyl-2-oxobutanoic acid => 2-Methylpropanoyl-CoA. 3-Methyl-2-oxobutanoic acid + CoA + NAD+ <=> 2-Methylpropanoyl-CoA + CO2 + NADH + H+ (R01210, EC 1.2.1.25). Catalysed by dihydrolipoyl dehydrogenase: lpdA; 2-oxoisovalerate dehydrogenase E1 component: NXY11_07570.
2-Oxobutanoate <=> (S)-2-Aminobutanoate. (S)-2-Aminobutanoate + 2-Oxoglutarate <=> 2-Oxobutanoate + L-Glutamate (R10991, EC 2.6.1.42). Catalysed by branched-chain amino acid aminotransferase: NXY11_11555.
(S)-3-Methyl-2-oxopentanoic acid => (S)-2-Methylbutanoyl-CoA. (S)-3-Methyl-2-oxopentanoic acid + CoA + NAD+ <=> (S)-2-Methylbutanoyl-CoA + CO2 + NADH + H+ (R03171, EC 1.2.1.25). Catalysed by dihydrolipoyl dehydrogenase: lpdA; 2-oxoisovalerate dehydrogenase E1 component: NXY11_07570.
Oxaloacetate <=> L-Aspartate. L-Aspartate + 2-Oxoglutarate <=> Oxaloacetate + L-Glutamate (R00355, EC 2.6.1.1). Catalysed by aspartate aminotransferase: NXY11_01305, NXY11_17875.
alpha-Isopropylmalate => (2R,3S)-3-Isopropylmalate. (2R,3S)-3-Isopropylmalate <=> alpha-Isopropylmalate (R10170, EC 4.2.1.33). Catalysed by 3-isopropylmalate/(R)-2-methylmalate dehydratase large subunit: leuC; 3-isopropylmalate/(R)-2-methylmalate dehydratase small subunit: leuD.
(2R,3S)-3-Isopropylmalate => 4-Methyl-2-oxopentanoate. (2R,3S)-3-Isopropylmalate + NAD+ <=> 4-Methyl-2-oxopentanoate + CO2 + NADH + H+ (R10052, EC 1.1.1.85). Catalysed by 3-isopropylmalate dehydrogenase: leuB.
4-Methyl-2-oxopentanoate <=> L-Leucine. L-Leucine + 2-Oxoglutarate <=> 4-Methyl-2-oxopentanoate + L-Glutamate (R01090, EC 2.6.1.42). Catalysed by branched-chain amino acid aminotransferase: NXY11_11555.
4-Methyl-2-oxopentanoate => 3-Methylbutanoyl-CoA. 4-Methyl-2-oxopentanoate + CoA + NAD+ <=> 3-Methylbutanoyl-CoA + CO2 + NADH + H+ (R01651, EC 1.2.1.25). Catalysed by dihydrolipoyl dehydrogenase: lpdA; 2-oxoisovalerate dehydrogenase E1 component: NXY11_07570.
L-Alanine <=> Pyruvate. L-Alanine + Glyoxylate <=> Pyruvate + Glycine (R00369, EC 2.6.1.-). Catalysed by 2-aminoadipate transaminase: NXY11_24175.
2-(2'-Methylthio)ethylmalic acid <=> 3-(2'-Methylthio)ethylmalic acid (R08620, EC 4.2.1.170). Catalysed by 3-isopropylmalate/(R)-2-methylmalate dehydratase large subunit: leuC.
Links 2-Oxo-5-methylthiopentanoic acid and Homomethionine. 2-Oxo-5-methylthiopentanoic acid + L-Amino acid <=> Homomethionine + 2-Oxo acid (R08622, EC 2.6.1.-). Catalysed by branched-chain amino acid aminotransferase: NXY11_11555.
2-(3'-Methylthio)propylmalic acid <=> 3-(3'-Methylthio)propylmalic acid (R08624, EC 4.2.1.170). Catalysed by 3-isopropylmalate/(R)-2-methylmalate dehydratase large subunit: leuC.
Links 2-Oxo-6-methylthiohexanoic acid and Dihomomethionine. 2-Oxo-6-methylthiohexanoic acid + L-Amino acid <=> Dihomomethionine + 2-Oxo acid (R08626, EC 2.6.1.-). Catalysed by branched-chain amino acid aminotransferase: NXY11_11555.
2-(4'-Methylthio)butylmalic acid <=> 3-(4'-Methylthio)butylmalic acid (R08628, EC 4.2.1.170). Catalysed by 3-isopropylmalate/(R)-2-methylmalate dehydratase large subunit: leuC.
2-(5'-Methylthio)pentylmalic acid <=> 3-(5'-Methylthio)pentylmalic acid (R08634, EC 4.2.1.170). Catalysed by 3-isopropylmalate/(R)-2-methylmalate dehydratase large subunit: leuC.
2-(6'-Methylthio)hexylmalic acid <=> 3-(6'-Methylthio)hexylmalic acid (R08641, EC 4.2.1.170). Catalysed by 3-isopropylmalate/(R)-2-methylmalate dehydratase large subunit: leuC.
2-(7'-Methylthio)heptylmalic acid <=> 3-(7'-Methylthio)heptylmalic acid (R08645, EC 4.2.1.170). Catalysed by 3-isopropylmalate/(R)-2-methylmalate dehydratase large subunit: leuC.

Modules complete in this genome:
Valine/isoleucine biosynthesis, pyruvate => valine / 2-oxobutanoate => isoleucine (M00019)
Citrate cycle, second carbon oxidation, 2-oxoglutarate => oxaloacetate (M00011)
Isoleucine biosynthesis, pyruvate => 2-oxobutanoate (M00535)
Leucine biosynthesis, 2-oxoisovalerate => 2-oxoisocaproate (M00432)
Pyruvate oxidation, pyruvate => acetyl-CoA (M00307)
